Pathway: Proteasome - Nocardioides sp. Arc9.136
KEGG pathway nocr03050
Organism: Nocardioides sp. Arc9.136 (Prokaryotes > Bacteria > Actinomycetota > Nocardioides)
Derived from the reference map by orthology, which does not show that the pathway is active here.
Only part of this genome's gene assignments is listed here.
Class: Genetic Information Processing > Folding, sorting and degradation

The proteasome is a protein-destroying apparatus involved in many essential cellular functions, such as regulation of cell cycle, cell differentiation, signal transduction pathways, antigen processing for appropriate immune responses, stress signaling, inflammatory responses, and apoptosis. It is capable of degrading a variety of cellular proteins in a rapid and timely fashion and most substrate proteins are modified by ubiquitin before their degradation by the proteasome. The proteasome is a large protein complex consisting of a proteolytic core called the 20S particle and ancillary factors that regulate its activity in various ways. The most common form is the 26S proteasome containing one 20S core particle and two 19S regulatory particles that enable the proteasome to degrade ubiquitinated proteins by an ATP-dependent mechanism. Another form is the immunoproteasome containing two 11S regulatory particles, PA28 alpha and PA28 beta, which are induced by interferon gamma under the conditions of intensified immune response. Other regulatory particles include PA28 gamma and PA200. Although PA28 gamma also belongs to a family of activators of the 20S proteasome, it is localized within the nucleus and forms a homoheptamer. PA28 gamma has been implicated in the regulation of cell cycle progression and apoptosis. PA200 has been identified as a large nuclear protein that stimulates proteasomal hydrolysis of peptides.

## Genes
- prcA (OSR43_10455): proteasome alpha subunit [K03432; EC 3.4.25.1]
- prcB (OSR43_10450): proteasome beta subunit [K03433; EC 3.4.25.1]
- arc (OSR43_10420): proteasome-associated ATPase [K13527]
